Gut microbiome atlas model msp_0854: Fructose and mannose metabolism
Organism: [Clostridium] sp. CAG:349 (metagenomic species pangenome msp_0854)
6 reactions.
The model file names no subsystems; reactions are grouped by the subsystem or pathway that their identifiers have in BiGG, VMH, KEGG or MetaCyc, so a group may be only a fragment of its pathway.

1. D-Glucitol:NAD+ 2-oxidoreductase, EC 1.1.1.14, 1.1.1.15
   NAD + Sorbitol <-> NADH + H+ + D-Fructose  (cytosol)

2. D-Mannose 6-phosphate 1,6-phosphomutase, EC 5.4.2.8
   D-mannose-6-phosphate <-> D-Mannose1-phosphate  (cytosol)

3. GTP:alpha-D-mannose-1-phosphate guanylyltransferase, EC 2.7.7.13
   GTP + D-Mannose1-phosphate <-> PPi + GDP-mannose  (cytosol)

4. L-Fuculose-1-phosphate lactaldehyde-lyase, EC 4.1.2.17
   L-Fuculose1-phosphate <-> Glycerone-phosphate + L-Lactaldehyde  (cytosol)

5. D-Fructose 1-phosphate D-glyceraldehyde-3-phosphate-lyase, EC 4.1.2.13
   D-fructose-1-phosphate -> Glycerone-phosphate + D-Glyceraldehyde  (cytosol)

6. ATP:D-glyceraldehyde 3-phosphotransferase, EC 2.7.1.28
   ATP + D-Glyceraldehyde -> ADP + Glyceraldehyde3-phosphate  (cytosol)